Generated by homology with MetaCyc database (JunGeng/Microbiota-D3): formate assimilation into 5,10-methylenetetrahydrofolate
Organism: an organism or community that the file does not name
3 reactions and 5 genes.

1. formate--tetrahydrofolate ligase;formate:tetrahydrofolate ligase;formyltetrahydrofolate synthetase;formate:tetrahydropteroylpolyglutamate ligase;formate-tetrahydrofolate ligase, EC 6.3.4.3
   ATP + formate + H4PteGlun <=> ADP + FORMYL-THF-GLU-N + phosphate  (system)
   Genes: WP_003502834.1

2. methenyl tetrahydrofolate cyclohydrolase;methenyltetrahydrofolate cyclohydrolase;5,10-methenyltetrahydrofolate 5-hydrolase (decyclizing);5,10-methenyl-tetrahydropteroyl-[gamma-Glu] 5-hydrolase (decyclizing), EC 3.5.4.9
   5-10-METHENYL-THF-GLU-N + H2O <=> FORMYL-THF-GLU-N + H+  (system)
   Genes: WP_003497226.1 or WP_003501677.1 or WP_003502832.1 or WP_003505132.1

3. NADP-dependent methylene tetrahydrofolate dehydrogenase;NADP+-dependent methylenetetrahydrofolate dehydrogenase;NADP-dependent methylenetetrahydrofolate dehydrogenase;5,10-methylenetetrahydrofolate:NADP+ oxidoreductase, EC 1.5.1.5
   (-)CH2H4folate + NADP+ <=> 5-10-METHENYL-THF-GLU-N + NADPH  (system)
   Genes: WP_003497226.1 or WP_003505132.1